Limonene and pinene degradation in Homo sapiens
Subsystem of recon2 (ImNotaGit/MTA), a genome-scale metabolic model of Homo sapiens. It holds 9 reactions and 15 genes.

1. cis-2-Methyl-5-isopropylhexa-2,5-dienoyl-CoA hydro-lyase (m) (C2M26DCOAHLm), EC 4.2.1.17
   H2O + cis-2-Methyl-5-isopropylhexa-2,5-dienoyl-CoA <=> 3-Hydroxy-2,6-dimethyl-5-methylene-heptanoyl-CoA  (mitochondrion)
   Genes: (HADHA) and (HADHB) or (AUH)

2. trans-2-Methyl-5-isopropylhexa-2,5-dienoyl-CoA hydro-lyase (m) (T2M26DCOAHLm), EC 4.2.1.17
   H2O + trans-2-Methyl-5-isopropylhexa-2,5-dienoyl-CoA <=> 3-Hydroxy-2,6-dimethyl-5-methylene-heptanoyl-CoA  (mitochondrion)
   Genes: (AUH) or (HADHA) and (HADHB)

3. cis-2-Methyl-5-isopropylhexa-2,5-dienoyl-CoA hydro-lyase (x) (C2M26DCOAHLx), EC 4.2.1.17
   H2O + cis-2-Methyl-5-isopropylhexa-2,5-dienoyl-CoA <=> 3-Hydroxy-2,6-dimethyl-5-methylene-heptanoyl-CoA  (peroxisome)
   Genes: (ECH1) or (EHHADH)

4. trans-2-Methyl-5-isopropylhexa-2,5-dienoyl-CoA hydro-lyase (x) (T2M26DCOAHLx), EC 4.2.1.17
   H2O + trans-2-Methyl-5-isopropylhexa-2,5-dienoyl-CoA <=> 3-Hydroxy-2,6-dimethyl-5-methylene-heptanoyl-CoA  (peroxisome)
   Genes: (ECH1) or (EHHADH)

5. cytochrome P450 2C9 (P4502C92), EC 1.14.14.1
   O2 + H+ + NADPH + limonene => H2O + NADP+ + (-)-trans-carveol  (cytosol)
   Genes: (CYP2C9) or (CYP2C19)
   Evidence: PMID 11950794, 11996015
   Note: assumed to take place on outer membrane NJ

6. cytochrome P450 2C9 (P4502C93), EC 1.14.14.1
   O2 + H+ + NADPH + limonene => H2O + NADP+ + perillyl alcohol  (cytosol)
   Genes: (CYP2C9) or (CYP2C19)
   Evidence: PMID 11950794, 11996015
   Note: assumed to take place on outer membrane NJ

7. cytochrome P450 2C9 (P4502C94), EC 1.14.14.1
   O2 + H+ + NADPH + (+)-alpha-pinene => H2O + NADP+ + alpha-pinene oxide  (cytosol)
   Genes: (CYP2C9) or (CYP2C19)
   Evidence: PMID 11950794, 11996015
   Note: assumed to take place on outer membrane NJ

8. Perillyl aldehyde:NAD+ oxidoreductase (PYLALDOX), EC 1.2.1.36
   H2O + NAD+ + perillyl aldehyde => 2 H+ + NADH + Perillic acid  (cytosol)
   Genes: (ALDH1A2) or (ALDH7A1) or (ALDH1A1) or (ALDH3A2) or (ALDH1A2) or (ALDH9A1) or (ALDH1A2)

9. Perillyl aldehyde:NAD+ oxidoreductase (m) (PYLALDOXm), EC 1.5.1.12
   H2O + NAD+ + perillyl aldehyde => 2 H+ + NADH + Perillic acid  (mitochondrion)
   Genes: (ALDH4A1) or (ALDH2) or (ALDH4A1) or (ALDH1B1)